# Metabolic pathways - Pseudomonas chlororaphis PCL1606 (part 5 of 10)
KEGG pathway pcz01100
Organism: Pseudomonas chlororaphis PCL1606 (Prokaryotes > Bacteria > other Gammaproteobacteria > Pseudomonas)
Derived from the reference map by orthology, which does not show that the pathway is active here.
Only part of this genome's gene assignments is listed here.

Phenylacetate degradation, phenylaxetate => acetyl-CoA/succinyl-CoA (module M00878, partly present)
8. (3S)-3-Hydroxyadipyl-CoA <=> 3-Oxoadipyl-CoA. (3S)-3-Hydroxyadipyl-CoA + NAD+ <=> 3-Oxoadipyl-CoA + NADH + H+ (R06941, EC 1.1.1.157, 1.1.1.35). Catalysed by 3-hydroxybutyryl-CoA dehydrogenase: PCL1606_31560, PCL1606_39260, PCL1606_57060; 3-hydroxyacyl-CoA dehydrogenase / enoyl-CoA hydratase / 3-hydroxybutyryl-CoA epimerase: PCL1606_41990; 3-hydroxyacyl-CoA dehydrogenase / enoyl-CoA hydratase / 3-hydroxybutyryl-CoA epimerase / enoyl-CoA isomerase: PCL1606_40950.
9. 3-Oxoadipyl-CoA <=> Succinyl-CoA. Succinyl-CoA + Acetyl-CoA <=> CoA + 3-Oxoadipyl-CoA (R00829, EC 2.3.1.16). Catalysed by acetyl-CoA acyltransferase: PCL1606_18430, PCL1606_40940.

Methionine biosynthesis, aspartate => homoserine => methionine (module M00017, partly present)
1. L-Aspartate <=> 4-Phospho-L-aspartate. Reaction R00480 (PCL1606_16770), as in step 1 of module M00016.
2. 4-Phospho-L-aspartate <=> L-Aspartate 4-semialdehyde. Reaction R02291 (PCL1606_39860), as in step 2 of module M00016.
3. L-Aspartate 4-semialdehyde <=> L-Homoserine. Reaction R01773 (PCL1606_49970), as in step 3 of module M00018. Alternatively: Reaction R01775 (PCL1606_49970), as in step 3 of module M00018.
4. L-Homoserine <=> O-Succinyl-L-homoserine. Succinyl-CoA + L-Homoserine <=> CoA + O-Succinyl-L-homoserine (R01777, EC 2.3.1.46). Catalysed by homoserine O-acetyltransferase/O-succinyltransferase: PCL1606_03690.
5. O-Succinyl-L-homoserine <=> L-Cystathionine. Reaction R03260.
6. From the product of step 3: L-Homoserine <=> O-Phospho-L-homoserine. Reaction R01771 (PCL1606_41840, PCL1606_59990), as in step 4 of module M00018.
7. O-Phospho-L-homoserine <=> L-Cystathionine. Reaction R13363.
8. L-Cystathionine <=> L-Homocysteine. Reaction R01286.
9. L-Homocysteine <=> L-Methionine. 5-Methyltetrahydrofolate + L-Homocysteine <=> Tetrahydrofolate + L-Methionine (R00946, EC 2.1.1.13). Catalysed by 5-methyltetrahydrofolate--homocysteine methyltransferase: PCL1606_24640. Alternatively: 5-Methyltetrahydropteroyltri-L-glutamate + L-Homocysteine <=> Tetrahydropteroyltri-L-glutamate + L-Methionine (R04405, EC 2.1.1.14). Catalysed by 5-methyltetrahydropteroyltriglutamate--homocysteine methyltransferase: PCL1606_13590.

C5 isoprenoid biosynthesis, non-mevalonate pathway (module M00096, partly present)
1. D-Glyceraldehyde 3-phosphate + Pyruvate <=> 1-Deoxy-D-xylulose 5-phosphate. Pyruvate + D-Glyceraldehyde 3-phosphate <=> 1-Deoxy-D-xylulose 5-phosphate + CO2 (R05636, EC 2.2.1.7). Catalysed by 1-deoxy-D-xylulose-5-phosphate synthase: PCL1606_07510.
2. 1-Deoxy-D-xylulose 5-phosphate <=> 2-C-Methyl-D-erythritol 4-phosphate. 2-C-Methyl-D-erythritol 4-phosphate + NADP+ <=> 1-Deoxy-D-xylulose 5-phosphate + NADPH + H+ (R05688, EC 1.1.1.267). Catalysed by 1-deoxy-D-xylulose-5-phosphate reductoisomerase: PCL1606_49190.
3. 2-C-Methyl-D-erythritol 4-phosphate <=> 4-(Cytidine 5'-diphospho)-2-C-methyl-D-erythritol. 2-C-Methyl-D-erythritol 4-phosphate + CTP <=> 4-(Cytidine 5'-diphospho)-2-C-methyl-D-erythritol + Diphosphate (R05633, EC 2.7.7.60). Catalysed by 2-C-methyl-D-erythritol 4-phosphate cytidylyltransferase: PCL1606_49020.
4. 4-(Cytidine 5'-diphospho)-2-C-methyl-D-erythritol <=> 2-Phospho-4-(cytidine 5'-diphospho)-2-C-methyl-D-erythritol. 4-(Cytidine 5'-diphospho)-2-C-methyl-D-erythritol + ATP <=> 2-Phospho-4-(cytidine 5'-diphospho)-2-C-methyl-D-erythritol + ADP (R05634, EC 2.7.1.148). Catalysed by 4-diphosphocytidyl-2-C-methyl-D-erythritol kinase: PCL1606_11120.
5. 2-Phospho-4-(cytidine 5'-diphospho)-2-C-methyl-D-erythritol <=> 2-C-Methyl-D-erythritol 2,4-cyclodiphosphate. 2-Phospho-4-(cytidine 5'-diphospho)-2-C-methyl-D-erythritol <=> 2-C-Methyl-D-erythritol 2,4-cyclodiphosphate + CMP (R05637, EC 4.6.1.12). Catalysed by 2-C-methyl-D-erythritol 2,4-cyclodiphosphate synthase: PCL1606_48980.
6. 2-C-Methyl-D-erythritol 2,4-cyclodiphosphate <=> 1-Hydroxy-2-methyl-2-butenyl 4-diphosphate. 2-C-Methyl-D-erythritol 2,4-cyclodiphosphate + 2 Reduced ferredoxin <=> 1-Hydroxy-2-methyl-2-butenyl 4-diphosphate + H2O + 2 Oxidized ferredoxin (R08689, EC 1.17.7.1). Catalysed by (E)-4-hydroxy-3-methylbut-2-enyl-diphosphate synthase: PCL1606_13070. Alternatively: 1-Hydroxy-2-methyl-2-butenyl 4-diphosphate + H2O + Oxidized flavodoxin <=> 2-C-Methyl-D-erythritol 2,4-cyclodiphosphate + Reduced flavodoxin (R10859, EC 1.17.7.3). Catalysed by (E)-4-hydroxy-3-methylbut-2-enyl-diphosphate synthase: PCL1606_13070.
7. 1-Hydroxy-2-methyl-2-butenyl 4-diphosphate <=> Isopentenyl diphosphate. 1-Hydroxy-2-methyl-2-butenyl 4-diphosphate + 2 Reduced ferredoxin + 2 H+ <=> Isopentenyl diphosphate + 2 Oxidized ferredoxin + H2O (R05884, EC 1.17.7.4). Catalysed by 4-hydroxy-3-methylbut-2-en-1-yl diphosphate reductase: PCL1606_09420.
8. Isopentenyl diphosphate <=> Dimethylallyl diphosphate. Reaction R01123.

Pimeloyl-ACP biosynthesis, BioC-BioH pathway, malonyl-ACP => pimeloyl-ACP (module M00572, partly present)
1. Malonyl-[acyl-carrier protein] <=> Malonyl-[acp] methyl ester. S-Adenosyl-L-methionine + Malonyl-[acyl-carrier protein] <=> S-Adenosyl-L-homocysteine + Malonyl-[acp] methyl ester (R09543, EC 2.1.1.197). Catalysed by malonyl-CoA O-methyltransferase: PCL1606_05680.
2. Malonyl-[acp] methyl ester <=> 3-Ketoglutaryl-[acp] methyl ester. Malonyl-[acp] methyl ester + Malonyl-[acyl-carrier protein] <=> 3-Ketoglutaryl-[acp] methyl ester + CO2 + Acyl-carrier protein (R10115, EC 2.3.1.179, 2.3.1.41). Catalysed by 3-oxoacyl-[acyl-carrier-protein] synthase I: PCL1606_43590, PCL1606_56180; 3-oxoacyl-[acyl-carrier-protein] synthase II: PCL1606_11650, PCL1606_39350, PCL1606_42940, PCL1606_56210.
3. 3-Ketoglutaryl-[acp] methyl ester <=> 3-Hydroxyglutaryl-[acp] methyl ester. 3-Ketoglutaryl-[acp] methyl ester + NADPH + H+ <=> 3-Hydroxyglutaryl-[acp] methyl ester + NADP+ (R10116, EC 1.1.1.100). Catalysed by 3-oxoacyl-[acyl-carrier protein] reductase: PCL1606_04840, PCL1606_11710, PCL1606_14090, PCL1606_28130, PCL1606_29540, PCL1606_41890, PCL1606_42960, PCL1606_53860, PCL1606_56200, PCL1606_58170.
4. 3-Hydroxyglutaryl-[acp] methyl ester <=> Enoylglutaryl-[acp] methyl ester. 3-Hydroxyglutaryl-[acp] methyl ester <=> Enoylglutaryl-[acp] methyl ester + H2O (R10117, EC 4.2.1.59). Catalysed by 3-hydroxyacyl-[acyl-carrier-protein] dehydratase: PCL1606_49140.
5. Enoylglutaryl-[acp] methyl ester <=> Glutaryl-[acp] methyl ester. Reaction R10118.
6. Glutaryl-[acp] methyl ester <=> 3-Ketopimeloyl-[acp] methyl ester. Glutaryl-[acp] methyl ester + Malonyl-[acyl-carrier protein] <=> 3-Ketopimeloyl-[acp] methyl ester + CO2 + Acyl-carrier protein (R10119, EC 2.3.1.179, 2.3.1.41). Catalysed by 3-oxoacyl-[acyl-carrier-protein] synthase I: PCL1606_43590, PCL1606_56180; 3-oxoacyl-[acyl-carrier-protein] synthase II: PCL1606_11650, PCL1606_39350, PCL1606_42940, PCL1606_56210.
7. 3-Ketopimeloyl-[acp] methyl ester <=> 3-Hydroxypimeloyl-[acp] methyl ester. 3-Ketopimeloyl-[acp] methyl ester + NADPH + H+ <=> 3-Hydroxypimeloyl-[acp] methyl ester + NADP+ (R10120, EC 1.1.1.100). Catalysed by 3-oxoacyl-[acyl-carrier protein] reductase: PCL1606_04840, PCL1606_11710, PCL1606_14090, PCL1606_28130, PCL1606_29540, PCL1606_41890, PCL1606_42960, PCL1606_53860, PCL1606_56200, PCL1606_58170.
8. 3-Hydroxypimeloyl-[acp] methyl ester <=> Enoylpimeloyl-[acp] methyl ester. 3-Hydroxypimeloyl-[acp] methyl ester <=> Enoylpimeloyl-[acp] methyl ester + H2O (R10121, EC 4.2.1.59). Catalysed by 3-hydroxyacyl-[acyl-carrier-protein] dehydratase: PCL1606_49140.
9. Enoylpimeloyl-[acp] methyl ester <=> Pimeloyl-[acyl-carrier protein] methyl ester. Reaction R10122.
10. Pimeloyl-[acyl-carrier protein] methyl ester <=> Pimeloyl-[acyl-carrier protein]. Pimeloyl-[acyl-carrier protein] methyl ester + H2O <=> Pimeloyl-[acyl-carrier protein] + Methanol (R09725, EC 3.1.1.85). Catalysed by pimeloyl-[acyl-carrier protein] methyl ester esterase: PCL1606_05670.

Thiamine biosynthesis, prokaryotes, AIR (+ DXP/glycine) => TMP/TPP (module M00895, partly present)
1. Sulfur-carrier protein <=> Adenylyl-[sulfur-carrier protein]. Reaction R07459.
2. Adenylyl-[sulfur-carrier protein] <=> Thiocarboxy-[sulfur-carrier protein]. [Enzyme]-S-sulfanylcysteine + Adenylyl-[sulfur-carrier protein] + Reduced acceptor <=> AMP + Thiocarboxy-[sulfur-carrier protein] + [Enzyme]-cysteine + Acceptor (R07461, EC 2.8.1.4). Catalysed by tRNA uracil 4-sulfurtransferase: PCL1606_56980.
3. New starting compound: Glycine <=> Iminoglycine. Glycine + Oxygen <=> Iminoglycine + Hydrogen peroxide (R07463, EC 1.4.3.19). Catalysed by glycine oxidase: PCL1606_09500.
4. 1-Deoxy-D-xylulose 5-phosphate + Iminoglycine + Thiocarboxy-[sulfur-carrier protein] <=> 2-[(2R,5Z)-2-Carboxy-4-methylthiazol-5(2H)-ylidene]ethyl phosphate. 1-Deoxy-D-xylulose 5-phosphate + Iminoglycine + Thiocarboxy-[sulfur-carrier protein] <=> 2-[(2R,5Z)-2-Carboxy-4-methylthiazol-5(2H)-ylidene]ethyl phosphate + Sulfur-carrier protein + 2 H2O (R10247, EC 2.8.1.10). Catalysed by thiazole synthase: PCL1606_03610.
5. 2-[(2R,5Z)-2-Carboxy-4-methylthiazol-5(2H)-ylidene]ethyl phosphate <=> 2-(2-Carboxy-4-methylthiazol-5-yl)ethyl phosphate. Reaction R09977.
6. New starting compound: Aminoimidazole ribotide <=> 4-Amino-2-methyl-5-(phosphooxymethyl)pyrimidine. Aminoimidazole ribotide + S-Adenosyl-L-methionine <=> 4-Amino-2-methyl-5-(phosphooxymethyl)pyrimidine + 5'-Deoxyadenosine + L-Methionine + Formate + CO (R03472, EC 4.1.99.17). Catalysed by phosphomethylpyrimidine synthase: PCL1606_55530.
7. 4-Amino-2-methyl-5-(phosphooxymethyl)pyrimidine <=> 4-Amino-5-hydroxymethyl-2-methylpyrimidine diphosphate. ATP + 4-Amino-2-methyl-5-(phosphooxymethyl)pyrimidine <=> ADP + 4-Amino-5-hydroxymethyl-2-methylpyrimidine diphosphate (R04509, EC 2.7.4.7). Catalysed by hydroxymethylpyrimidine/phosphomethylpyrimidine kinase: PCL1606_08390.
8. 4-Amino-5-hydroxymethyl-2-methylpyrimidine diphosphate + 2-(2-Carboxy-4-methylthiazol-5-yl)ethyl phosphate <=> Thiamin monophosphate. 4-Amino-5-hydroxymethyl-2-methylpyrimidine diphosphate + 2-(2-Carboxy-4-methylthiazol-5-yl)ethyl phosphate <=> Thiamin monophosphate + Diphosphate + CO2 (R10712, EC 2.5.1.3). Catalysed by thiamine-phosphate pyrophosphorylase: PCL1606_08380.
9. Thiamin monophosphate <=> Thiamin diphosphate. ATP + Thiamin monophosphate <=> ADP + Thiamin diphosphate (R00617, EC 2.7.4.16). Catalysed by thiamine-monophosphate kinase: PCL1606_07440.

De novo pyrimidine biosynthesis, glutamine (+ PRPP) => UMP (module M00051, partly present)
1. L-Glutamine <=> Carbamoyl phosphate. 2 ATP + L-Glutamine + HCO3- + H2O <=> 2 ADP + Orthophosphate + L-Glutamate + Carbamoyl phosphate (R00575, EC 6.3.5.5). Catalysed by carbamoyl-phosphate synthase large subunit: PCL1606_52810; carbamoyl-phosphate synthase small subunit: PCL1606_52820.
2. Carbamoyl phosphate <=> N-Carbamoyl-L-aspartate. Carbamoyl phosphate + L-Aspartate <=> Orthophosphate + N-Carbamoyl-L-aspartate (R01397, EC 2.1.3.2). Catalysed by aspartate carbamoyltransferase catalytic subunit: PCL1606_03780.
3. N-Carbamoyl-L-aspartate <=> (S)-Dihydroorotate. (S)-Dihydroorotate + H2O <=> N-Carbamoyl-L-aspartate (R01993, EC 3.5.2.3). Catalysed by dihydroorotase: PCL1606_00360, PCL1606_03770, PCL1606_13960.
4. (S)-Dihydroorotate <=> Orotate. (S)-Dihydroorotate + Quinone <=> Orotate + Hydroquinone (R01868, EC 1.3.5.2). Catalysed by dihydroorotate dehydrogenase: PCL1606_41560.
5. Orotate + 5-Phospho-alpha-D-ribose 1-diphosphate <=> Orotidine 5'-phosphate. Orotidine 5'-phosphate + Diphosphate <=> Orotate + 5-Phospho-alpha-D-ribose 1-diphosphate (R01870, EC 2.4.2.10). Catalysed by orotate phosphoribosyltransferase: PCL1606_01440.
6. Orotidine 5'-phosphate <=> UMP. Orotidine 5'-phosphate <=> UMP + CO2 (R00965, EC 4.1.1.23). Catalysed by orotidine-5'-phosphate decarboxylase: PCL1606_43400.

NAD biosynthesis, tryptophan => quinolinate => NAD (module M00912, partly present)
1. L-Tryptophan <=> L-Formylkynurenine. L-Tryptophan + Oxygen <=> L-Formylkynurenine (R00678, EC 1.13.11.11). Catalysed by tryptophan 2,3-dioxygenase: PCL1606_53390.
2. L-Formylkynurenine <=> L-Kynurenine. L-Formylkynurenine + H2O <=> Formate + L-Kynurenine (R01959, EC 3.5.1.9). Catalysed by arylformamidase: PCL1606_53400.
3. L-Kynurenine <=> 3-Hydroxy-L-kynurenine. Reaction R01960.
4. 3-Hydroxy-L-kynurenine <=> 3-Hydroxyanthranilate. 3-Hydroxy-L-kynurenine + H2O <=> 3-Hydroxyanthranilate + L-Alanine (R02668, EC 3.7.1.3). Catalysed by kynureninase: PCL1606_53320.
5. 3-Hydroxyanthranilate <=> 2-Amino-3-carboxymuconate semialdehyde. Reaction R02665.
6. 2-Amino-3-carboxymuconate semialdehyde <=> Quinolinate. Quinolinate + H2O <=> 2-Amino-3-carboxymuconate semialdehyde (R04293). Non-enzymatic.
7. Quinolinate <=> Nicotinate D-ribonucleotide. Reaction R03348 (PCL1606_52580), as in step 3 of module M00115.
8. Nicotinate D-ribonucleotide <=> Deamino-NAD+. Reaction R03005 (PCL1606_08100, PCL1606_37380), as in step 4 of module M00115.
9. Deamino-NAD+ <=> NAD+. Reaction R00189 (PCL1606_37350, PCL1606_54990), as in step 5 of module M00115.

Formaldehyde assimilation, serine pathway (module M00346, partly present)
1. Glycine <=> L-Serine. Reaction R00945 (PCL1606_05320, PCL1606_09140), as in step 4 of module M00975.
2. L-Serine <=> Hydroxypyruvate. Reaction R00588.
3. Hydroxypyruvate <=> D-Glycerate. D-Glycerate + NAD+ <=> Hydroxypyruvate + NADH + H+ (R01388, EC 1.1.1.29, 1.1.1.81). Catalysed by glycerate dehydrogenase: PCL1606_11490; glyoxylate/hydroxypyruvate/2-ketogluconate reductase: PCL1606_51000; glyoxylate/hydroxypyruvate reductase: PCL1606_20250.
4. D-Glycerate <=> 2-Phospho-D-glycerate. D-Glycerate + ATP <=> 2-Phospho-D-glycerate + ADP (R08572, EC 2.7.1.165). Catalysed by glycerate 2-kinase: PCL1606_26950; glycerate 2-kinase: PCL1606_44100.
5. 2-Phospho-D-glycerate <=> Phosphoenolpyruvate. Reaction R00658 (PCL1606_49040), as in step 2 of module M00003.
6. Phosphoenolpyruvate <=> Oxaloacetate. Reaction R00345 (PCL1606_49560), as in step 3 of module M00173.
7. Oxaloacetate <=> (S)-Malate. Reaction R00342.
8. (S)-Malate <=> L-Malyl-CoA. Reaction R01256.
9. L-Malyl-CoA <=> Glyoxylate. Reaction R00473.
10. Glyoxylate <=> Glycine. Reaction R00588.

Glyoxylate cycle (module M00012, partly present)
1. Acetyl-CoA + Oxaloacetate <=> Citrate. Reaction R00351 (PCL1606_43840, PCL1606_41770), as in step 1 of module M00009.
2. Citrate <=> cis-Aconitate. Reaction R01325 (PCL1606_41070, PCL1606_35570), as in step 2 of module M00009.
3. cis-Aconitate <=> Isocitrate. Reaction R01900 (PCL1606_41070, PCL1606_35570), as in step 2 of module M00009.
4. Isocitrate <=> Glyoxylate. Isocitrate <=> Succinate + Glyoxylate (R00479, EC 4.1.3.1). Catalysed by isocitrate/methylisocitrate lyase: PCL1606_23560.
5. Acetyl-CoA + Glyoxylate <=> (S)-Malate. (S)-Malate + CoA <=> Acetyl-CoA + H2O + Glyoxylate (R00472, EC 2.3.3.9). Catalysed by malate synthase: PCL1606_05580.
6. (S)-Malate <=> Oxaloacetate. Reaction R00342.

Purine degradation, xanthine => urea (module M00546, partly present)
1. Xanthine <=> Urate. Reaction R02103 (PCL1606_41450, PCL1606_41460), as in step 7 of module M00958.
2. Urate <=> 5-Hydroxyisourate. Reaction R02106 or R09514.
3. 5-Hydroxyisourate <=> 5-Hydroxy-2-oxo-4-ureido-2,5-dihydro-1H-imidazole-5-carboxylate. 5-Hydroxyisourate + H2O <=> 5-Hydroxy-2-oxo-4-ureido-2,5-dihydro-1H-imidazole-5-carboxylate (R06601, EC 3.5.2.17). Catalysed by 5-hydroxyisourate hydrolase: PCL1606_18100.
4. 5-Hydroxy-2-oxo-4-ureido-2,5-dihydro-1H-imidazole-5-carboxylate <=> (S)-Allantoin. 5-Hydroxy-2-oxo-4-ureido-2,5-dihydro-1H-imidazole-5-carboxylate <=> (S)-Allantoin + CO2 (R06604, EC 4.1.1.97). Catalysed by 2-oxo-4-hydroxy-4-carboxy-5-ureidoimidazoline decarboxylase: PCL1606_18080.
5. (S)-Allantoin <=> Allantoate. (S)-Allantoin + H2O <=> Allantoate (R02425, EC 3.5.2.5). Catalysed by allantoinase: PCL1606_18090.
6. Allantoate <=> Urea. Allantoate + H2O <=> (S)-Ureidoglycolate + Urea (R02422, EC 3.5.3.4). Catalysed by allantoicase: PCL1606_18070.

Trehalose biosynthesis, D-glucose-1P => trehalose (module M00565, partly present)
1. D-Glucose 1-phosphate <=> ADP-glucose. Reaction R00948.
2. ADP-glucose <=> Amylose. ADP-glucose + Amylose <=> ADP + Amylose (R02421, EC 2.4.1.21). Catalysed by starch synthase: PCL1606_32280.
3. Amylose <=> Starch (R02110, EC 2.4.1.18). Catalysed by 1,4-alpha-glucan branching enzyme: PCL1606_32430.
4. Starch <=> Maltodextrin. Starch + n H2O <=> (n+1) Maltodextrin (R11261, EC 3.2.1.68). Catalysed by isoamylase: PCL1606_32330.
5. Maltodextrin <=> 1-alpha-D-[(1->4)-alpha-D-Glucosyl](n-1)-alpha-D-glucopyranoside (R01824, EC 5.4.99.15). Catalysed by (1->4)-alpha-D-glucan 1-alpha-D-glucosylmutase: PCL1606_32310.
6. 1-alpha-D-[(1->4)-alpha-D-Glucosyl](n-1)-alpha-D-glucopyranoside <=> alpha,alpha-Trehalose. 1-alpha-D-[(1->4)-alpha-D-Glucosyl](n-1)-alpha-D-glucopyranoside + H2O <=> alpha,alpha-Trehalose + Maltodextrin (R11256, EC 3.2.1.141). Catalysed by maltooligosyltrehalose trehalohydrolase: PCL1606_32290.

ADP-LDmanHep biosynthesis, sedoheptulose-7P => ADP-LDmanHep (module M00064, partly present)
1. Sedoheptulose 7-phosphate <=> D-glycero-beta-D-manno-Heptose 7-phosphate (R05645, EC 5.3.1.28). Catalysed by D-sedoheptulose 7-phosphate isomerase: PCL1606_11930.
2. D-glycero-beta-D-manno-Heptose 7-phosphate <=> D-glycero-beta-D-manno-Heptose 1,7-bisphosphate. ATP + D-glycero-beta-D-manno-Heptose 7-phosphate <=> ADP + D-glycero-beta-D-manno-Heptose 1,7-bisphosphate (R05646, EC 2.7.1.167). Catalysed by D-beta-D-heptose 7-phosphate kinase / D-beta-D-heptose 1-phosphate adenosyltransferase: PCL1606_55620.
3. D-glycero-beta-D-manno-Heptose 1,7-bisphosphate <=> D-glycero-beta-D-manno-Heptose 1-phosphate. D-glycero-beta-D-manno-Heptose 1,7-bisphosphate + H2O <=> D-glycero-beta-D-manno-Heptose 1-phosphate + Orthophosphate (R05647, EC 3.1.3.82). Catalysed by D-glycero-D-manno-heptose 1,7-bisphosphate phosphatase: PCL1606_60680.
4. D-glycero-beta-D-manno-Heptose 1-phosphate <=> ADP-D-glycero-beta-D-manno-heptose. ATP + D-glycero-beta-D-manno-Heptose 1-phosphate <=> Diphosphate + ADP-D-glycero-beta-D-manno-heptose (R05644, EC 2.7.7.70). Catalysed by D-beta-D-heptose 7-phosphate kinase / D-beta-D-heptose 1-phosphate adenosyltransferase: PCL1606_55620.
5. ADP-D-glycero-beta-D-manno-heptose <=> ADP-L-glycero-beta-D-manno-heptose. Reaction R05176.

Pantothenate biosynthesis, valine/L-aspartate => pantothenate (module M00119, partly present)
1. L-Valine <=> 3-Methyl-2-oxobutanoic acid. Reaction R01214 (PCL1606_36780), as in step 5 of module M00019.
2. 3-Methyl-2-oxobutanoic acid <=> 2-Dehydropantoate. 5,10-Methylenetetrahydrofolate + 3-Methyl-2-oxobutanoic acid + H2O <=> Tetrahydrofolate + 2-Dehydropantoate (R01226, EC 2.1.2.11). Catalysed by 3-methyl-2-oxobutanoate hydroxymethyltransferase: PCL1606_09910, PCL1606_10360.
3. 2-Dehydropantoate <=> (R)-Pantoate. (R)-Pantoate + NADP+ <=> 2-Dehydropantoate + NADPH + H+ (R02472, EC 1.1.1.169). Catalysed by 2-dehydropantoate 2-reductase: PCL1606_14860, PCL1606_19050, PCL1606_35170.
4. New starting compound: L-Aspartate <=> beta-Alanine. Reaction R00489.
5. (R)-Pantoate + beta-Alanine <=> Pantothenate. ATP + (R)-Pantoate + beta-Alanine <=> AMP + Diphosphate + Pantothenate (R02473, EC 6.3.2.1). Catalysed by pantoate--beta-alanine ligase: PCL1606_09900.

Fatty acid biosynthesis, initiation (module M00082, partly present)
1. Acetyl-CoA <=> Malonyl-CoA. ATP + Acetyl-CoA + HCO3- <=> ADP + Orthophosphate + Malonyl-CoA (R00742, EC 6.4.1.2). Catalysed by acetyl-CoA carboxylase, biotin carboxylase subunit: PCL1606_54220; acetyl-CoA carboxylase carboxyl transferase subunit alpha: PCL1606_49090; acetyl-CoA carboxylase carboxyl transferase subunit beta: PCL1606_39800.
2. Malonyl-CoA <=> Malonyl-[acyl-carrier protein]. Malonyl-CoA + Acyl-carrier protein <=> CoA + Malonyl-[acyl-carrier protein] (R01626, EC 2.3.1.39). Catalysed by [acyl-carrier-protein] S-malonyltransferase: PCL1606_42970.
3. From the substrate of step 1: Acetyl-CoA <=> Acetyl-[acyl-carrier protein]. Reaction R01624.
4. Acetyl-[acyl-carrier protein] + Malonyl-[acyl-carrier protein] <=> Acetoacetyl-[acp]. Reaction R04355 (PCL1606_43590, PCL1606_56180, PCL1606_11650, PCL1606_39350, PCL1606_42940, PCL1606_56210), as in step 1 of module M00083.
Alternative to steps 3-4: Acetyl-CoA + Malonyl-[acyl-carrier protein] <=> Acetoacetyl-[acp]. Acetyl-CoA + Malonyl-[acyl-carrier protein] <=> Acetoacetyl-[acp] + CoA + CO2 (R10707, EC 2.3.1.180). Catalysed by 3-oxoacyl-[acyl-carrier-protein] synthase III: PCL1606_20710, PCL1606_44750.

Hydroxyproline degradation, trans-4-hydroxy-L-proline => 2-oxoglutarate (module M00948, partly present)
1. Hydroxyproline <=> cis-4-Hydroxy-D-proline (R03296, EC 5.1.1.8). Catalysed by 4-hydroxyproline epimerase: PCL1606_46990.
2. cis-4-Hydroxy-D-proline <=> 1-Pyrroline-4-hydroxy-2-carboxylate. cis-4-Hydroxy-D-proline + Acceptor <=> 1-Pyrroline-4-hydroxy-2-carboxylate + Reduced acceptor (R11428, EC 1.5.99.-). Catalysed by D-hydroxyproline dehydrogenase subunit beta: PCL1606_47000.
3. 1-Pyrroline-4-hydroxy-2-carboxylate <=> 2,5-Dioxopentanoate. 1-Pyrroline-4-hydroxy-2-carboxylate + H2O <=> 2,5-Dioxopentanoate + Ammonia (R02280, EC 3.5.4.22). Catalysed by 1-pyrroline-4-hydroxy-2-carboxylate deaminase: PCL1606_46980.
4. 2,5-Dioxopentanoate <=> 2-Oxoglutarate. 2,5-Dioxopentanoate + NADP+ + H2O <=> 2-Oxoglutarate + NADPH + H+ (R00264, EC 1.2.1.26, 1.2.1.3). Catalysed by aldehyde dehydrogenase (NAD+): PCL1606_34590, PCL1606_35160; 2,5-dioxopentanoate dehydrogenase: PCL1606_45930, PCL1606_46960.

CDP-Abe biosynthesis, Glc-1P => CDP-Abe (module M01030, partly present)
1. D-Glucose 1-phosphate <=> CDP-glucose. CTP + D-Glucose 1-phosphate <=> Diphosphate + CDP-glucose (R00956, EC 2.7.7.33). Catalysed by glucose-1-phosphate cytidylyltransferase: PCL1606_44870.
2. CDP-glucose <=> CDP-4-dehydro-6-deoxy-D-glucose. CDP-glucose <=> CDP-4-dehydro-6-deoxy-D-glucose + H2O (R02426, EC 4.2.1.45). Catalysed by CDP-glucose 4,6-dehydratase: PCL1606_44860.
3. CDP-4-dehydro-6-deoxy-D-glucose <=> CDP-4-dehydro-3,6-dideoxy-D-glucose. CDP-4-dehydro-3,6-dideoxy-D-glucose + NAD+ + H2O <=> CDP-4-dehydro-6-deoxy-D-glucose + NADH + H+ (R03391, EC 1.17.1.1). Catalysed by CDP-4-dehydro-6-deoxyglucose reductase, E3: PCL1606_02450. Alternatively: CDP-4-dehydro-3,6-dideoxy-D-glucose + NADP+ + H2O <=> CDP-4-dehydro-6-deoxy-D-glucose + NADPH + H+ (R03392, EC 1.17.1.1). Catalysed by CDP-4-dehydro-6-deoxyglucose reductase, E3: PCL1606_02450.
4. CDP-4-dehydro-3,6-dideoxy-D-glucose <=> CDP-abequose. Reaction R08711.

GABA (gamma-Aminobutyrate) shunt (module M00027, partly present)
1. L-Glutamate <=> 4-Aminobutanoate. Reaction R00261.
2. 4-Aminobutanoate <=> Succinate semialdehyde. 4-Aminobutanoate + 2-Oxoglutarate <=> Succinate semialdehyde + L-Glutamate (R01648, EC 2.6.1.19). Catalysed by 4-aminobutyrate aminotransferase / (S)-3-amino-2-methylpropionate transaminase / 5-aminovalerate transaminase: PCL1606_13660; 5-aminovalerate/4-aminobutyrate aminotransferase: PCL1606_58860.
3. Succinate semialdehyde <=> Succinate. Succinate semialdehyde + NAD+ + H2O <=> Succinate + NADH + H+ (R00713, EC 1.2.1.16, 1.2.1.24). Catalysed by succinate-semialdehyde dehydrogenase / glutarate-semialdehyde dehydrogenase: PCL1606_37280, PCL1606_58870; succinate-semialdehyde dehydrogenase: PCL1606_29270. Alternatively: Succinate semialdehyde + NADP+ + H2O <=> Succinate + NADPH + H+ (R00714, EC 1.2.1.16, 1.2.1.79). Catalysed by succinate-semialdehyde dehydrogenase / glutarate-semialdehyde dehydrogenase: PCL1606_37280, PCL1606_58870; succinate-semialdehyde dehydrogenase: PCL1606_29270.

C10-C20 isoprenoid biosynthesis, bacteria (module M00364, partly present)
1. Dimethylallyl diphosphate + Isopentenyl diphosphate <=> Geranyl diphosphate. Dimethylallyl diphosphate + Isopentenyl diphosphate <=> Diphosphate + Geranyl diphosphate (R01658, EC 2.5.1.1). Catalysed by geranylgeranyl diphosphate synthase, type II: PCL1606_07520.
2. Geranyl diphosphate + Isopentenyl diphosphate <=> trans,trans-Farnesyl diphosphate. Geranyl diphosphate + Isopentenyl diphosphate <=> Diphosphate + trans,trans-Farnesyl diphosphate (R02003, EC 2.5.1.10). Catalysed by geranylgeranyl diphosphate synthase, type II: PCL1606_07520.
3. trans,trans-Farnesyl diphosphate + Isopentenyl diphosphate <=> Geranylgeranyl diphosphate. trans,trans-Farnesyl diphosphate + Isopentenyl diphosphate <=> Diphosphate + Geranylgeranyl diphosphate (R02061, EC 2.5.1.29). Catalysed by geranylgeranyl diphosphate synthase, type II: PCL1606_07520.

Methionine degradation (module M00035, partly present)
1. L-Methionine <=> S-Adenosyl-L-methionine. Orthophosphate + Diphosphate + S-Adenosyl-L-methionine <=> ATP + L-Methionine + H2O (R00177, EC 2.5.1.6). Catalysed by S-adenosylmethionine synthetase: PCL1606_04240.
2. S-Adenosyl-L-methionine <=> S-Adenosyl-L-homocysteine. Reaction R04858.
3. S-Adenosyl-L-homocysteine <=> L-Homocysteine. S-Adenosyl-L-homocysteine + H2O <=> Adenosine + L-Homocysteine (R00192, EC 3.13.2.1). Catalysed by adenosylhomocysteinase: PCL1606_04130.
4. L-Serine + L-Homocysteine <=> L-Cystathionine. Reaction R01290 (PCL1606_43650), as in step 1 of module M00338.

GABA biosynthesis, prokaryotes, putrescine => GABA (module M00136, partly present)
1. Putrescine <=> gamma-L-Glutamylputrescine. Reaction R07414.
2. gamma-L-Glutamylputrescine <=> gamma-Glutamyl-gamma-aminobutyraldehyde. gamma-L-Glutamylputrescine + H2O + Oxygen <=> gamma-Glutamyl-gamma-aminobutyraldehyde + Ammonia + Hydrogen peroxide (R07415, EC 1.4.3.-). Catalysed by gamma-glutamylputrescine oxidase: PCL1606_37240.
3. gamma-Glutamyl-gamma-aminobutyraldehyde <=> 4-(L-gamma-Glutamylamino)butanoate. gamma-Glutamyl-gamma-aminobutyraldehyde + NAD+ + H2O <=> 4-(L-gamma-Glutamylamino)butanoate + NADH + H+ (R07417, EC 1.2.1.99). Catalysed by 4-(gamma-glutamylamino)butanal dehydrogenase: PCL1606_27730. Alternatively: gamma-Glutamyl-gamma-aminobutyraldehyde + NADP+ + H2O <=> 4-(L-gamma-Glutamylamino)butanoate + NADPH + H+ (R07418, EC 1.2.1.99). Catalysed by 4-(gamma-glutamylamino)butanal dehydrogenase: PCL1606_27730.
4. 4-(L-gamma-Glutamylamino)butanoate <=> 4-Aminobutanoate. Reaction R07419.

C1-unit interconversion, prokaryotes (module M00140, partly present)
1. Tetrahydrofolate <=> 5,10-Methylenetetrahydrofolate. Reaction R00945 (PCL1606_05320, PCL1606_09140), as in step 4 of module M00975.
2. 5,10-Methylenetetrahydrofolate <=> 5,10-Methenyltetrahydrofolate. 5,10-Methylenetetrahydrofolate + NADP+ <=> 5,10-Methenyltetrahydrofolate + NADPH (R01220, EC 1.5.1.5). Catalysed by methylenetetrahydrofolate dehydrogenase (NADP+) / methenyltetrahydrofolate cyclohydrolase: PCL1606_22650.
3. 5,10-Methenyltetrahydrofolate <=> 10-Formyltetrahydrofolate. 5,10-Methenyltetrahydrofolate + H2O <=> 10-Formyltetrahydrofolate + H+ (R01655, EC 3.5.4.9). Catalysed by methylenetetrahydrofolate dehydrogenase (NADP+) / methenyltetrahydrofolate cyclohydrolase: PCL1606_22650.
4. 10-Formyltetrahydrofolate <=> Tetrahydrofolate. Reaction R00943.

Isoleucine biosynthesis, pyruvate => 2-oxobutanoate (module M00535, partly present)
1. Pyruvate <=> (R)-2-Methylmalate. Reaction R07399.
2. (R)-2-Methylmalate <=> 2-Methylmaleate. (R)-2-Methylmalate <=> 2-Methylmaleate + H2O (R03896, EC 4.2.1.35). Catalysed by 3-isopropylmalate/(R)-2-methylmalate dehydratase large subunit: PCL1606_38040, PCL1606_39890; 3-isopropylmalate/(R)-2-methylmalate dehydratase small subunit: PCL1606_38030, PCL1606_39880.
3. 2-Methylmaleate <=> D-erythro-3-Methylmalate. 2-Methylmaleate + H2O <=> D-erythro-3-Methylmalate (R03898, EC 4.2.1.35). Catalysed by 3-isopropylmalate/(R)-2-methylmalate dehydratase large subunit: PCL1606_38040, PCL1606_39890; 3-isopropylmalate/(R)-2-methylmalate dehydratase small subunit: PCL1606_38030, PCL1606_39880.
4. D-erythro-3-Methylmalate <=> 2-Oxobutanoate. 2-Oxobutanoate + CO2 + NADH + H+ <=> D-erythro-3-Methylmalate + NAD+ (R00994, EC 1.1.1.85). Catalysed by 3-isopropylmalate dehydrogenase: PCL1606_39870.

Assimilatory nitrate reduction, nitrate => ammonia (module M00531, partly present)
1. Nitrate <=> Nitrite. Nitrite + Acceptor + H2O <=> Nitrate + Reduced acceptor (R00798, EC 1.7.99.-). Catalysed by assimilatory nitrate reductase catalytic subunit: PCL1606_41620.
2. Nitrite <=> Ammonia. Ammonia + 3 NAD+ + 2 H2O <=> Nitrite + 3 NADH + 3 H+ (R00787, EC 1.7.1.15, 1.7.1.4). Catalysed by nitrite reductase (NADH) large subunit: PCL1606_28960; nitrite reductase (NADH) small subunit: PCL1606_28970; nitrite reductase [NAD(P)H] large subunit: PCL1606_41610. Alternatively: Ammonia + 3 NADP+ + 2 H2O <=> Nitrite + 3 NADPH + 3 H+ (R00789, EC 1.7.1.4). Catalysed by nitrite reductase [NAD(P)H] large subunit: PCL1606_41610.

Thiamine salvage pathway, HMP/HET => TMP (module M00899, partly present)
1. 5-(2-Hydroxyethyl)-4-methylthiazole <=> 4-Methyl-5-(2-phosphooxyethyl)thiazole. Reaction R04448.
2. New starting compound: 4-Amino-5-hydroxymethyl-2-methylpyrimidine <=> 4-Amino-2-methyl-5-(phosphooxymethyl)pyrimidine. ATP + 4-Amino-5-hydroxymethyl-2-methylpyrimidine <=> ADP + 4-Amino-2-methyl-5-(phosphooxymethyl)pyrimidine (R03471, EC 2.7.1.49). Catalysed by hydroxymethylpyrimidine/phosphomethylpyrimidine kinase: PCL1606_08390.
3. 4-Amino-2-methyl-5-(phosphooxymethyl)pyrimidine <=> 4-Amino-5-hydroxymethyl-2-methylpyrimidine diphosphate. Reaction R04509 (PCL1606_08390), as in step 7 of module M00895.
4. 4-Amino-5-hydroxymethyl-2-methylpyrimidine diphosphate + 4-Methyl-5-(2-phosphooxyethyl)thiazole <=> Thiamin monophosphate. 4-Amino-5-hydroxymethyl-2-methylpyrimidine diphosphate + 4-Methyl-5-(2-phosphooxyethyl)thiazole <=> Diphosphate + Thiamin monophosphate (R03223, EC 2.5.1.3). Catalysed by thiamine-phosphate pyrophosphorylase: PCL1606_08380.

GABA biosynthesis, eukaryotes, putrescine => GABA (module M00135, partly present)
1. Putrescine <=> N-Acetylputrescine. Reaction R01156.
2. N-Acetylputrescine <=> N4-Acetylaminobutanal. N-Acetylputrescine + H2O + Oxygen <=> N4-Acetylaminobutanal + Ammonia + Hydrogen peroxide (R04025, EC 1.4.3.4). Catalysed by monoamine oxidase: PCL1606_25450.
3. N4-Acetylaminobutanal <=> 4-Acetamidobutanoate. N4-Acetylaminobutanal + NAD+ + H2O <=> 4-Acetamidobutanoate + NADH + H+ (R05050, EC 1.2.1.3). Catalysed by aldehyde dehydrogenase (NAD+): PCL1606_34590, PCL1606_35160.
4. 4-Acetamidobutanoate <=> 4-Aminobutanoate. Reaction R01987.

Acylglycerol degradation (module M00098, partly present)
1. Triacylglycerol <=> 1,2-Diacyl-sn-glycerol. Triacylglycerol + H2O <=> 1,2-Diacyl-sn-glycerol + Fatty acid (R02250, EC 3.1.1.3). Catalysed by triacylglycerol lipase: PCL1606_54740.
2. 1,2-Diacyl-sn-glycerol <=> 1-Acylglycerol. 1,2-Diacyl-sn-glycerol + H2O <=> 1-Acylglycerol + Fatty acid (R02687, EC 3.1.1.3). Catalysed by triacylglycerol lipase: PCL1606_54740.
3. 1-Acylglycerol <=> Glycerol. Reaction R01351.

Galactose degradation, Leloir pathway, galactose => alpha-D-glucose-1P (module M00632, partly present)
1. D-Galactose <=> alpha-D-Galactose (R10619, EC 5.1.3.3). Catalysed by aldose 1-epimerase: PCL1606_42180.
2. alpha-D-Galactose <=> alpha-D-Galactose 1-phosphate. Reaction R01092.
3. alpha-D-Galactose 1-phosphate + UDP-glucose <=> UDP-alpha-D-galactose + D-Glucose 1-phosphate. Reaction R00955.
4. UDP-alpha-D-galactose <=> UDP-glucose. UDP-glucose <=> UDP-alpha-D-galactose (R00291, EC 5.1.3.2). Catalysed by UDP-glucose 4-epimerase: PCL1606_07280.

Glycogen degradation, glycogen => glucose-6P (module M00855, partly present)
1. Starch <=> D-Glucose 1-phosphate. Starch + Orthophosphate <=> Amylose + D-Glucose 1-phosphate (R02111, EC 2.4.1.1). Catalysed by glycogen phosphorylase: PCL1606_56950; 4-alpha-glucanotransferase: PCL1606_32300.
2. D-Glucose 1-phosphate <=> D-Glucose 6-phosphate (R08639, EC 5.4.2.2). Catalysed by phosphoglucomutase: PCL1606_28010; phosphomannomutase / phosphoglucomutase: PCL1606_01460.

Pyrrolnitrin biosynthesis, tryptophan => pyrrolnitrin (module M00790, partly present)
1. L-Tryptophan <=> 7-Chloro-L-tryptophan. L-Tryptophan + FADH2 + Cl- + Oxygen + H+ <=> 7-Chloro-L-tryptophan + FAD + 2 H2O (R09570, EC 1.14.19.9). Catalysed by tryptophan 7-halogenase: PCL1606_28070.
2. 7-Chloro-L-tryptophan <=> Monodechloroaminopyrrolnitrin. Reaction R11105.
